Methylglyoxal Metabolism in Achromobacter xylosoxidans
Subsystem of Achromobacter xylosoxidans GCA_001276025.1 (cristalzucsd/Achromobacter_xylosoxidans), a genome-scale metabolic model of Achromobacter xylosoxidans. It holds 6 reactions and 8 genes.
The model file names no subsystems; reactions are grouped by the subsystem or pathway that their identifiers have in BiGG, VMH, KEGG or MetaCyc, so a group may be only a fragment of its pathway.

1. Methylglyoxal synthase, EC 4.2.3.3
   Dihydroxyacetone phosphate -> Phosphate + Methylglyoxal  (cytoplasm)
   Genes: G_KOQ32439__46__1 [KOQ32439.1]

2. Lactoylglutathione lyase, EC 4.4.1.5
   Reduced glutathione + Methylglyoxal -> (R)-S-Lactoylglutathione  (cytoplasm)
   Genes: G_KOQ32741__46__1 [KOQ32741.1]

3. Hydroxyacylglutathione hydrolase, EC 3.1.2.6
   (R)-S-Lactoylglutathione + H2O -> H+ + Reduced glutathione + D-Lactate  (cytoplasm)
   Genes: G_KOQ35665__46__1 [KOQ35665.1]

4. Aldose reductase (methylglyoxal), EC 1.1.1.-
   H+ + Methylglyoxal + NADPH -> NADP+ + Acetol cytosol  (cytoplasm)
   Genes: G_KOQ33583__46__1 [KOQ33583.1] or G_KOQ32968__46__1 [KOQ32968.1] or G_KOQ33689__46__1 [KOQ33689.1]

5. D-Lactaldehyde:NAD+ 1-oxidoreductase, EC 1.1.1.79, 1.1.1.78
   H+ + Methylglyoxal + NADH -> NAD+ + D-Lactaldehyde  (cytoplasm)
   Genes: G_KOQ33286__46__1 [KOQ33286.1]

6. Aldose reductase (methylglyoxal) (nadh)
   H+ + Methylglyoxal + NADH -> NAD+ + Acetol cytosol  (cytoplasm)
   Genes: G_KOQ22356__46__1 [KOQ22356.1]